Pathway: Phosphonate and phosphinate metabolism - Enterobacter hormaechei subsp. hoffmannii ECNIH3
KEGG pathway ecla00440
Organism: Enterobacter hormaechei subsp. hoffmannii ECNIH3 (Prokaryotes > Bacteria > Enterobacteria > Enterobacter)
The steps and any description are KEGG's general ones. This genome's genes are matched to them by orthology.
Class: Metabolism > Metabolism of other amino acids

[Reactions]
- Methylphosphonate => alpha-D-Ribose 1-methylphosphonate 5-triphosphate. ATP + Methylphosphonate <=> alpha-D-Ribose 1-methylphosphonate 5-triphosphate + Adenine (R10185, EC 2.7.8.37). Catalysed by alpha-D-ribose 1-methylphosphonate 5-triphosphate synthase subunit PhnL: ECNIH3_01940; alpha-D-ribose 1-methylphosphonate 5-triphosphate synthase subunit PhnI: ECNIH3_01955; alpha-D-ribose 1-methylphosphonate 5-triphosphate synthase subunit PhnH: phnH (ECNIH3_01960); alpha-D-ribose 1-methylphosphonate 5-triphosphate synthase subunit PhnG: ECNIH3_01965.
- alpha-D-Ribose 1-methylphosphonate 5-triphosphate => alpha-D-Ribose 1-methylphosphonate 5-phosphate. alpha-D-Ribose 1-methylphosphonate 5-triphosphate + H2O <=> alpha-D-Ribose 1-methylphosphonate 5-phosphate + Diphosphate (R10186, EC 3.6.1.63). Catalysed by alpha-D-ribose 1-methylphosphonate 5-triphosphate diphosphatase: ECNIH3_01935.
- alpha-D-Ribose 1-methylphosphonate 5-phosphate => Methane + alpha-D-Ribose 1,2-cyclic phosphate 5-phosphate. alpha-D-Ribose 1-methylphosphonate 5-phosphate + S-Adenosyl-L-methionine + Reduced acceptor <=> alpha-D-Ribose 1,2-cyclic phosphate 5-phosphate + Methane + L-Methionine + 5'-Deoxyadenosine + Acceptor (R10204, EC 4.7.1.1). Catalysed by alpha-D-ribose 1-methylphosphonate 5-phosphate C-P lyase: ECNIH3_01950.
- alpha-D-Ribose 1,2-cyclic phosphate 5-phosphate => D-Ribose 1,5-bisphosphate. alpha-D-Ribose 1,2-cyclic phosphate 5-phosphate + H2O <=> D-Ribose 1,5-bisphosphate (R10205, EC 3.1.4.55). Catalysed by phosphoribosyl 1,2-cyclic phosphate phosphodiesterase: phnP (ECNIH3_01920).
- 2-Aminoethylphosphonate => 2-Acetamidoethylphosphonate. Acetyl-CoA + 2-Aminoethylphosphonate <=> 2-Acetamidoethylphosphonate + CoA (R11479, EC 2.3.1.280). Catalysed by (aminoalkyl)phosphonate N-acetyltransferase / [protein]-L-lysine N-acetyltransferase: ECNIH3_01925.
